Cardiolipin Biosynthesis CL(14:0/14:0/18:1(9Z)/16:1(9Z)) (SMP0626365)

Organism: Rattus norvegicus
Category: Metabolite Pathway / Metabolic
Propagated by homology from SMP0198932

Description
Cardiolipin (CL) is an important component of the inner mitochondrial membrane where it constitutes about 20% of the total lipid composition. It is essential for the optimal function of numerous enzymes that are involved in mitochondrial energy metabolism (Wikipedia). Cardiolipin biosynthesis occurs mainly in the mitochondria, but there also exists an alternative synthesis route for CDP-diacylglycerol that takes place in the endoplasmic reticulum. This second route may supplement this pathway. All membrane-localized enzymes are coloured dark green in the image. First, dihydroxyacetone phosphate (or glycerone phosphate) from glycolysis is used by the cytosolic enzyme glycerol-3-phosphate dehydrogenase [NAD(+)] to synthesize sn-glycerol 3-phosphate. Second, the mitochondrial outer membrane enzyme glycerol-3-phosphate acyltransferase esterifies an acyl-group to the sn-1 position of sn-glycerol 3-phosphate to form 1-acyl-sn-glycerol 3-phosphate (lysophosphatidic acid or LPA). Third, the enzyme 1-acyl-sn-glycerol-3-phosphate acyltransferase converts LPA into phosphatidic acid (PA or 1,2-diacyl-sn-glycerol 3-phosphate) by esterifying an acyl-group to the sn-2 position of the glycerol backbone. PA is then transferred to the inner mitochondrial membrane to continue cardiolipin synthesis. Fourth, magnesium-dependent phosphatidate cytidylyltransferase catalyzes the conversion of PA into CDP-diacylglycerol. Fifth, CDP-diacylglycerol--glycerol-3-phosphate 3-phosphatidyltransferase synthesizes phosphatidylglycerophosphate (PGP). Sixth, phosphatidylglycerophosphatase and protein-tyrosine phosphatase dephosphorylates PGP to form phosphatidylglycerol (PG). Last, cardiolipin synthase catalyzes the synthesis of cardiolipin by transferring a phosphatidyl group from a second CDP-diacylglycerol to PG. It requires a divalent metal cation cofactor.

References
PMID 15057822, PMID 22673903, PMID 15489334, PMID 15632090